SRR9220682.asm1 (Gibbons-Lab/2021_microbiome_course_data): Energy Production and Conversion
Organism: an organism or community that the file does not name
4 reactions and 5 genes.
The model file names no subsystems; reactions are grouped by the subsystem or pathway that their identifiers have in BiGG, VMH, KEGG or MetaCyc, so a group may be only a fragment of its pathway.

1. Salicin 6-phosphate glucohydrolase (6PHBG2)
   H2O + Salicin 6-phosphate ⇌ 2-(Hydroxymethyl)phenol + Beta D glucose 6 phosphate  (cytosol)
   Genes: k141_34_12

2. Glyceraldehyde-3-phosphate dehydrogenase (GAPD_1)
   Glyceraldehyde 3-phosphate + NAD+ + Phosphate → 3-Phospho-D-glyceroyl phosphate + NADH + H+  (cytosol)
   Genes: k141_68_144

3. Phosphofructokinase (s7p) (PFK_4)
   ATP + Sedoheptulose 7-phosphate → ADP + Sedoheptulose 1,7-bisphosphate + H+  (cytosol)
   Genes: k141_93_11

4. Succinate dehydrogenase dehydrogenase (menaquinone 8 as acceptor) (SUCD2)
   FAD + 2 H+ + Menaquinone 7 + Succinate → FADH2 + Fumarate + Menaquinol 7  (cytosol)
   Genes: k141_105_92 and k141_105_93

Genes: k141_34_12, k141_68_144, k141_93_11, k141_105_92, k141_105_93